One subsystem of DF (cumbof/muODE), a genome-scale metabolic model of an organism or community that the file does not name: 22 reactions and 8 genes.

- H+ + Methyloxaloacetate -> CO2 + 2-Oxobutyrate in the cytosol. methyloxaloacetate carboxy-lyase (2-oxobutanoate-forming) (EC 4.1.1.112), encoded by CP102279_1_1377 or CP102279_1_1378 or CP102279_1_637.
- 2-Hydroxyethyl-ThPP + 2-Oxobutyrate <-> TPP + 2-Aceto-2-hydroxybutanoate in the cytosol. (S)-2-Aceto-2-hydroxybutanoate pyruvate-lyase (carboxylating) (EC 2.2.1.6), encoded by CP102279_1_1212 or CP102279_1_1707.
- H+ + Pyruvate + TPP -> CO2 + 2-Hydroxyethyl-ThPP in the cytosol. pyruvate:thiamin diphosphate acetaldehydetransferase (decarboxylating) (EC 2.2.1.6), encoded by CP102279_1_1212 or CP102279_1_1707.
- ALCTT + TPP <-> Pyruvate + 2-Hydroxyethyl-ThPP in the cytosol. 2-Acetolactate pyruvate-lyase (carboxylating) (EC 2.2.1.6), encoded by CP102279_1_1212 or CP102279_1_1707.
- H+ + 2 Pyruvate -> CO2 + ALCTT in the cytosol. pyruvate:pyruvate acetaldehydetransferase (decarboxylating) (EC 2.2.1.6), encoded by CP102279_1_1212 or CP102279_1_1707.
- H+ + ALCTT + NADPH -> NADP + 2,3-Dihydroxy-isovalerate in the cytosol. 2,3-Dihydroxy-3-methylbutanoate:NADP+ oxidoreductase (isomerizing) (EC 1.1.1.86), encoded by CP102279_1_1674.
- 2,3-Dihydroxy-isovalerate -> H2O + 3-Methyl-2-oxobutanoate in the cytosol. 2,3-Dihydroxy-3-methylbutanoate hydro-lyase (EC 4.2.1.9), encoded by CP102279_1_1708.
- 2-Oxoglutarate + L-Valine <-> L-Glutamate + 3-Methyl-2-oxobutanoate in the cytosol. L-Valine:2-oxoglutarate aminotransferase (EC 2.6.1.42), encoded by CP102279_1_1214.
- 2-Oxoglutarate + L-Leucine <-> L-Glutamate + 4MOP in the cytosol. L-Leucine:2-oxoglutarate aminotransferase (EC 2.6.1.42), encoded by CP102279_1_1214.
- 2-Oxoglutarate + L-Isoleucine <-> L-Glutamate + 3MOP in the cytosol. L-Isoleucine:2-oxoglutarate aminotransferase (EC 2.6.1.42), encoded by CP102279_1_1214.
- NADP + 2,3-Dihydroxy-isovalerate <-> H+ + NADPH + 2-Oxo-3-hydroxyisovalerate in the cytosol. (R)-2,3-Dihydroxy-3-methylbutanoate:NADP+ oxidoreductase (isomerizing) (EC 1.1.1.86), encoded by CP102279_1_1674.
- (2S)-2-hydroxy-2-methyl-3-oxobutanoate <-> 2-Oxo-3-hydroxyisovalerate in the cytosol. (S)-2-Acetolactate methylmutase (EC 1.1.1.86), encoded by CP102279_1_1674.
- H+ + Pyruvate + 2-Oxobutyrate -> CO2 + 2-Aceto-2-hydroxybutanoate in the cytosol. pyruvate:2-oxobutanoate acetaldehydetransferase (decarboxylating) (EC 2.2.1.6), encoded by CP102279_1_1212 or CP102279_1_1707.
- 2-Aceto-2-hydroxybutanoate <-> (R)-3-Hydroxy-3-methyl-2-oxopentanoate in the cytosol. (S)-2-Aceto-2-hydroxybutanoate:NADP+ oxidoreductase (isomerizing) (EC 1.1.1.86), encoded by CP102279_1_1674.
- NADP + 2,3-Dihydroxy-3-methylvalerate <-> H+ + NADPH + (R)-3-Hydroxy-3-methyl-2-oxopentanoate in the cytosol. (R)-2,3-Dihydroxy-3-methylpentanoate:NADP+ oxidoreductase (isomerizing) (EC 1.1.1.86), encoded by CP102279_1_1674.
- H+ + NADPH + 2-Aceto-2-hydroxybutanoate <-> NADP + 2,3-Dihydroxy-3-methylvalerate in the cytosol. ketol-acid reductoisomerase (2-Acetolactate) (EC 1.1.1.86), encoded by CP102279_1_1674.
- 2,3-Dihydroxy-3-methylvalerate -> H2O + 3MOP in the cytosol. (R)-2,3-Dihydroxy-3-methylpentanoate hydro-lyase (EC 4.2.1.9), encoded by CP102279_1_1708.
- 2,3-Dihydroxy-3-methylvalerate -> H2O + (R)-2-Oxo-3-methylpentanoate in the cytosol. dihydroxy-acid dehydratase (2,3-dihydroxy-3-methylpentanoate) (EC 4.2.1.9), encoded by CP102279_1_1708.
- H+ + 2 Pyruvate -> CO2 + (2S)-2-hydroxy-2-methyl-3-oxobutanoate in the cytosol. pyruvate:pyruvate acetaldehydetransferase (decarboxylating) (EC 2.2.1.6), encoded by CP102279_1_1212 or CP102279_1_1707.
- NADP + (2R)-2,3-dihydroxy-3-methylbutanoate <-> H+ + NADPH + (2S)-2-hydroxy-2-methyl-3-oxobutanoate in the cytosol. (R)-2,3-Dihydroxy-3-methylbutanoate:NADP+ oxidoreductase (isomerizing) (EC 1.1.1.86), encoded by CP102279_1_1674.
- TPP + (2S)-2-hydroxy-2-methyl-3-oxobutanoate <-> Pyruvate + 2-Hydroxyethyl-ThPP in the cytosol. (S)-2-Acetolactate pyruvate-lyase (carboxylating) (EC 2.2.1.6), encoded by CP102279_1_1212 or CP102279_1_1707.
- (2R)-2,3-dihydroxy-3-methylbutanoate -> H2O + 3-Methyl-2-oxobutanoate in the cytosol. (R)-2,3-Dihydroxy-3-methylbutanoate hydro-lyase (EC 4.2.1.9), encoded by CP102279_1_1708.

Subsystem: L-isoleucine biosynthesis III